2702.103 (emmamglass/bacterialvaginosis_interactions), a genome-scale metabolic model of Gardnerella vaginalis: subsystems with one or two reactions
The model file names no subsystems; reactions are grouped by the subsystem or pathway that their identifiers have in BiGG, VMH, KEGG or MetaCyc, so a group may be only a fragment of its pathway.
The model names genes by KEGG entries, such as rrs:RoseRS_2559. These are probably homologs, not this organism's own genes.

D-Alanine metabolism
1. ALAR (rxn38030_c), EC 5.1.1.1
   L-Alanine <-> D-Alanine  (cytosol)
   Genes: rrs:RoseRS_2559 or coa:DR71_1499 or gvg:HMPREF0421_20911
2. ALAALAr (rxn38070_c), EC 6.3.2.4
   ATP + 2 D-Alanine -> ADP + Phosphate + H+ + Ala-Ala  (cytosol)
   Genes: gvh:HMPREF9231_1243

Aminoacyl-tRNA biosynthesis
1. Glu-Trna(Gln):L-Glutamine Amido-Ligase(Adp-Forming) (rxn10534_c), EC 6.3.5.7
   H2O + L-Glutamine + Glu-tRNA(Gln) + ATP <-> Phosphate + L-Glutamate + H+ + Gln-tRNA(Gln) + ADP  (cytosol)
   Genes: nac:AQV86_03005 or gvg:HMPREF0421_20065 or gvh:HMPREF9231_1346 or gvh:HMPREF9231_1345
2. Asp-tRNA(Asn):L-glutamine amido-ligase (ADP-forming) (rxn11595_c), EC 6.3.5.6
   Asn-tRNA(Asn) + ADP + Phosphate + L-Glutamate + 2 H+ <-> Asp-tRNA(Asn) + H2O + ATP + L-Glutamine  (cytosol)
   Genes: nac:AQV86_03005 or gvg:HMPREF0421_20065 or gvh:HMPREF9231_1346 or gvh:HMPREF9231_1345

Glutathione metabolism
1. Cytosol Aminopeptidase (rxn31689_c), EC 3.4.11.1, 3.4.11.2, 3.4.11.23
   R-S-Cysteinylglycine + H2O <-> Glycine + R-S-Alanine  (cytosol)
   Genes: gvg:HMPREF0421_21190
2. L-cysteinylglycine dipeptidase (rxn32991_c), EC 3.4.11.1, 3.4.11.2, 3.4.11.23
   Cys-Gly + H2O <-> L-Cysteine + Glycine  (cytosol)
   Genes: gvg:HMPREF0421_21190

ribose phosphorylation
1. D-Ribose Pyranase (rxn11775_c), EC 5.-.-.-, 5.4.99.-, 5.4.99.62
   Ribose <-> beta-D-Ribofuranose  (cytosol)
   Genes: gvg:HMPREF0421_20201

glycerol degradation V
1. Phosphoenolpyruvate:glycerone phosphotransferase (rxn00745_c), EC 2.7.1.121
   Phosphoenolpyruvate + Glycerone -> Glycerone-phosphate + Pyruvate  (cytosol)
   Genes: alf:CFBP5473_16445

Biosynthesis of ansamycins
1. 1-deoxy-1-imino-D-erythrose 4-phosphate synthase (rxn38499_c), EC 2.2.1.1
   ribose-5-phosphate + Aminofructose 6-phosphate <-> Iminoerythrose 4-phosphate + Sedoheptulose7-phosphate  (cytosol)
   Genes: apv:Apar_0129 or gvg:HMPREF0421_20791

Citrate cycle (TCA cycle)
1. Complex_II (rxn30643_c), EC 1.3.5.1
   Succinate + Q <-> Fumarate + QH2  (cytosol)
   Genes: gvg:HMPREF0421_20564 or gvh:HMPREF9231_0611
2. Fumarate Hydratase (rxn33856_c), EC 4.2.1.2
   L-Malate <-> H2O + Fumarate  (cytosol)
   Genes: ccv:CCV52592_0433

molybdenum cofactor biosynthesis
1. Adenylyl-Molybdopterin:Molybdate Molybdate Transferase (Amp-Forming) (rxn16583_c), EC 2.10.1.1
   Molybdate + 5'-O-{[({[(5aR,8R,9aR)-2-amino-4-oxo-6-sulfanyl-7-sulfido-3,5,5a,8,9a,10-hexahydro-4H-pyrano[3,2-g]pteridin-8-yl]methoxy}phosphinato)oxy]phosphinato}adenosine + H+ <-> Mo-molybdopterin + H2O + AMP  (cytosol)
   Genes: aai:AARI_04680 or iva:Isova_2221

lactose degradation II
1. 3-Ketolactose Hydrolase (rxn38162_c), EC 3.2.1.23
   3-Ketolactose + H2O <-> 3-Keto-beta-D-galactose + beta-D-Glucose  (cytosol)
   Genes: tit:Thit_0052 or alus:STSP2_02529 or gvh:HMPREF9231_1385 or lrs:PX52LOC_03356

Histidine metabolism
1. 5-Amino-2-oxopentanoate:2-oxoglutarate aminotransferase (rxn38148_c), EC 2.6.1.9
   imidazole acetol-phosphate + L-Glutamate <-> L-histidinol-phosphate + 2-Oxoglutarate  (cytosol)
   Genes: gvh:HMPREF9231_0222

S-methyl-5'-thioadenosine degradation III
1. S-Methyl-5'-Thioadenosine Amidohydrolase (rxn16503_c), EC 3.5.4.31
   5-Methylthioadenosine + H2O + H+ <-> 5'-Deoxy-5'-methylthioinosine + NH3  (cytosol)
   Genes: mew:MSWAN_0085

Cyanoamino acid metabolism
1. (R)-Prunasin beta-D-glucohydrolase (rxn15343_c), EC 3.2.1.118
   H2O + (R)-Prunasin <-> Mandelonitrile + ALPHA-D-GLUCOSE  (cytosol)
   Genes: now:GBF35_11770 or noa:BKM31_32915
2. amygdalin beta-glucosidase (rxn15387_c), EC 3.2.1.117
   (R)-Prunasin + ALPHA-D-GLUCOSE <-> (R)-Amygdalin + H2O  (cytosol)
   Genes: now:GBF35_11770 or noa:BKM31_32915

Phenylpropanoid biosynthesis
1. Beta-D-Glucosyl-2-Coumarinate Glucohydrolase (rxn33569_c), EC 3.2.1.21
   beta-D-Glucosyl-2-coumarinate + H2O <-> 2-Coumarinate + beta-D-Glucose  (cytosol)
   Genes: now:GBF35_11770 or noa:BKM31_32915

Synthesis and degradation of ketone bodies
1. Hydroxymethylglutaryl Coa Synthase, Mitochondrial (rxn30395_c), EC 2.3.3.10, 4.1.3.5
   Acetoacetyl-CoA + H2O + Acetyl-CoA -> HMG-CoA + CoA + H+  (cytosol)
   Genes: gvg:HMPREF0421_21109

Chloroalkane and chloroalkene degradation
1. cis-3-Chloro-2-propene-1-ol:NAD+ oxidoreductase (rxn14089_c), EC 1.1.1.1
   cis-3-Chloro-2-propene-1-ol + NAD <-> cis-3-Chloroallyl aldehyde + NADH + H+  (cytosol)
   Genes: gvg:HMPREF0421_20841 or gvg:HMPREF0421_21285
2. Reduced Ferredoxin:Acetylene Oxidoreductase (Atp-Hydrolysing) (rxn06926_c), EC 1.18.6.1
   Ethyne + H2O + ATP + H+ + Reducedferredoxin <-> Ethylene + ADP + Phosphate + Oxidizedferredoxin  (cytosol)
   Genes: cyp:PCC8801_1785

Naphthalene degradation
1. Alcohol:Nad+ Oxidoreductase (rxn31891_c), EC 1.1.1.1
   (2-Naphthyl)methanol + NAD <-> 2-Naphthaldehyde + NADH + H+  (cytosol)
   Genes: gvg:HMPREF0421_20841 or gvg:HMPREF0421_21285
2. 1-Hydroxymethylnaphthalene:Nad+ Oxidoreductase (rxn04726_c), EC 1.1.1.1
   1-Naphthalenemethanol + NAD <-> 1-Naphthaldehyde + NADH + H+  (cytosol)
   Genes: gvg:HMPREF0421_20841 or gvg:HMPREF0421_21285

Fatty Acid Degradation
1. primary_alcohol:NAD+ oxidoreductase (rxn05871_c), EC 1.1.1.1, 1.1.1.71
   1-Alcohol + NAD <-> RCHO + NADH + H+  (cytosol)
   Genes: gvg:HMPREF0421_20841 or gvg:HMPREF0421_21285
2. Acetyl-Coa C-Acyltransferase, Putative / 3-Ketoacyl-Coa Thiolase, Putative (rxn31210_c), EC 2.3.1.9
   2 Acetyl-CoA <-> CoA + Acetoacetyl-CoA  (cytosol)
   Genes: gvg:HMPREF0421_21107

Retinol metabolism
1. Retinol Dehydrogenase (rxn32074_c), EC 1.1.1.1, 1.1.1.105
   Retinol + NAD <-> Retinal + NADH + H+  (cytosol)
   Genes: gvg:HMPREF0421_20841

Glycosphingolipid biosynthesis - ganglio series
1. N-Acetyl-D-galactosaminyl-(N-acetylneuraminyl)-D-galactosyl-D- glucosylceramide N-acetylhexosaminohydrolase (rxn15478_c), EC 3.2.1.52
   GM2 + H2O <-> N-Acetyl-beta-D-galactosamine + GM3  (cytosol)
   Genes: acel:acsn021_26320 or gdj:Gdia_1396 or vig:BKP57_05100 or air:NCTC12972_01135

Butanoate metabolism
1. butanal dehydrogenase (rxn34627_c), EC 1.2.1.10, 1.2.1.57, 1.2.1.87
   Butanal + NAD + CoA <-> Butyryl-CoA + NADH + H+  (cytosol)
   Genes: gvg:HMPREF0421_21285
2. 4-Hydroxybutanoate:NAD+ oxidoreductase (rxn38972_c), EC 1.1.1.61, 1.2.1.16
   4-Oxobutanoate + NADH + H+ <-> 4-Hydroxybutanoate + NAD  (cytosol)
   Genes: gva:HMPREF0424_0561

superpathway of seleno-compound metabolism
1. O3-Acetyl-L-serine acetate-lyase (adding hydrogen sulfide) (rxn35480_c), EC 2.5.1.47
   O-Acetyl-L-serine + Selenide <-> Selenocysteine + Acetate  (cytosol)
   Genes: gvg:HMPREF0421_21031 or pfla:Pflav_073950

enterobacterial common antigen biosynthesis
1. Udp-N-Acetyl-D-Glucosamine:Undecaprenyl-Phosphate N-Acetyl-D-Glucosamine Phosphotransferase (rxn08040_c), EC 2.7.8.33
   UDP-N-acetylglucosamine + Undecaprenylphosphate <-> Undecaprenyl diphospho N-acetyl-glucosamine + UMP  (cytosol)
   Genes: gvg:HMPREF0421_20944

cyanate degradation
1. Carbonic acid hydro-lyase (rxn37640_c), EC 4.2.1.1
   H+ + H2CO3 <-> H2O + CO2  (cytosol)
   Genes: gvg:HMPREF0421_20156

Inositol phosphate metabolism
1. 1D-myo-Inositol 1-phosphate phosphohydrolase (rxn30897_c), EC 3.1.3.25
   Inositol 1-phosphate + H2O -> L-Inositol + Phosphate  (cytosol)
   Genes: gvg:HMPREF0421_20796
2. 1D-myo-Inositol 4-phosphate phosphohydrolase (rxn28169_c), EC 3.1.3.25
   Inositol 4-phosphate + H2O -> Phosphate + L-Inositol  (cytosol)
   Genes: gvg:HMPREF0421_20796

Biosynthesis of unsaturated fatty acids
1. rxn07573 (rxn07573_c), EC 1.1.1.-
   3-Oxostearoyl-CoA + NADPH + H+ <-> 3-Hydroxystearoyl-CoA + NADP  (cytosol)
   Genes: gvh:HMPREF9231_0565 or dwd:DSCW_59060

Biotin metabolism
1. Biotin:CoA ligase (AMP-forming) (rxn00792_c), EC 6.2.1.11, 6.3.4.10, 6.3.4.11
   BIOT + ATP -> Biotinyl-5-AMP + PPi  (cytosol)
   Genes: gvg:HMPREF0421_20364
2. Biotinyl-5'-AMP:apo-[carboxylase] ligase (AMP-forming) (rxn06864_c), EC 6.3.4.10, 6.3.4.11, 6.3.4.15
   Apo-[carboxylase] + Biotinyl-5-AMP <-> AMP + 2 H+ + Holo-[carboxylase]  (cytosol)
   Genes: gvg:HMPREF0421_20364

Butirosin and neomycin biosynthesis
1. FMN reductase (rxn13939_c), EC 1.5.1.-, 1.5.1.29, 1.5.1.38
   NADPH + FMN + H+ <-> FMNH2 + NADP  (cytosol)
   Genes: gvh:HMPREF9231_0112

Sulfur metabolism
1. alkanesulfonate, reduced-FMN:oxygen oxidoreductase (rxn07204_c), EC 1.14.14.5
   Alkanesulfonate + O2 + FMNH2 <-> H2O + FMN + Sulfite + RCHO  (cytosol)
   Genes: pam:PANA_1376

Styrene degradation
1. Acrylamidase (rxn38278_c), EC 3.5.1.4
   Acrylamide + H2O -> Acrylate + NH3  (cytosol)
   Genes: lagg:B0E33_10030

Tryptophan metabolism
1. Indole Acetamide Hydrolase (rxn38702_c), EC 3.5.1.4
   Indole-3-acetamide + H2O -> Indoleacetate + NH3  (cytosol)
   Genes: lagg:B0E33_10030
2. Acetyl-CoA:aralkylamine N-acetyltransferase (rxn02084_c), EC 2.3.1.87
   Serotonin + Acetyl-CoA -> N-Acetylserotonin + CoA + H+  (cytosol)
   Genes: sff:FOB90_08355

Ascorbate and aldarate metabolism
1. rxn07486 (rxn07486_c), EC 2.7.1.69
   L-Ascorbate + Protein N-pros-phosphohistidine <-> L-Ascorbate 6-phosphate + Protein histidine  (cytosol)
   Genes: gvg:HMPREF0421_20893

Limonene and pinene degradation
1. 4-isopropenyl-7-methyloxepan-2-one lactonohydrolase (rxn14136_c), EC 3.1.1.83
   (4S,7R)-4-Isopropenyl-7-methyl-2-oxo-oxepanone + H2O -> (3S)-6-Hydroxy-3-isopropenyl-heptanoate + H+  (cytosol)
   Genes: lmoi:VV02_08280

Caprolactam degradation
1. epsilon-Caprolactone lactonohydrolase (rxn02663_c), EC 3.1.1.-, 3.1.1.17
   2-Oxepanone + H2O -> 6-Hydroxyhexanoate + H+  (cytosol)
   Genes: lmoi:VV02_08280

Fatty acid elongation
1. Acetyl-Coa C-Acyltransferase, Putative / 3-Ketoacyl-Coa Thiolase, Putative (rxn19980_c), EC 2.3.1.16, 2.3.1.9
   Acetyl-CoA + Butyryl-CoA <-> 3-Oxohexanoyl-CoA + CoA  (cytosol)
   Genes: gvg:HMPREF0421_21107

Steroid hormone biosynthesis
1. Estrone 3-sulfate sulfohydrolase (rxn02798_c), EC 3.1.6.1, 3.1.6.2
   Estrone 3-sulfate + H2O -> Estrone + Sulfate + H+  (cytosol)
   Genes: vir:X953_15095

phenazine-1-carboxylate biosynthesis
1. (2S)-2-Amino-4-Deoxychorismate:L-Glutamate Aminotransferase (rxn13801_c), EC 2.6.1.86
   L-Glutamine + Chorismate <-> 2-amino-2-deoxyisochorismic acid + L-Glutamate  (cytosol)
   Genes: mste:MSTE_00260

Chlorocyclohexane and chlorobenzene degradation
1. Chloroacetic acid halidohydrolase (rxn03599_c), EC 3.8.1.2, 3.8.1.3
   Chloroacetic acid + H2O <-> Cl- + H+ + Glycolate  (cytosol)
   Genes: gvh:HMPREF9231_0881

L-proline biosynthesis II (from arginine)
1. L-Citrulline N5-carbamoyldihydrolase (rxn00465_c), EC 3.5.1.20
   H2O + 2 H+ + Citrulline <-> CO2 + NH3 + Ornithine  (cytosol)

hypotaurine degradation
1. rxn42436_c, EC 2.6.1.77
   Pyruvate + Hypotaurine <-> 2-sulfinoacetaldehyde + L-Alanine  (cytosol)
2. rxn44232_c
   2-sulfinoacetaldehyde + H2O <-> Acetaldehyde + Sulfite  (cytosol)

assimilatory sulfate reduction II
1. SULFITE-REDUCTASE-FERREDOXIN-RXN (rxn27266_c), EC 1.8.7.1
   6 Oxidized-ferredoxins + 3 H2O + H2S <-> 6 Reduced-ferredoxins + 6 H+ + Sulfite  (cytosol)

archaetidylserine and archaetidylethanolamine biosynthesis
1. rxn45744_c
   (2S)-2,3-bis{[(3R,7R,11R)-3,7,11,15-tetramethylhexadecyl]oxy}propyl phosphate + 16 Oxidized-ferredoxins <-> 2,3-Bis-O-(geranylgeranyl)glycerol 1-phosphate + 16 H+ + 16 Reduced-ferredoxins  (cytosol)
2. rxn46348_c, EC 1.3.1.101
   8 NAD(P)+ + (2S)-2,3-bis{[(3R,7R,11R)-3,7,11,15-tetramethylhexadecyl]oxy}propyl phosphate <-> 8 H+ + 2,3-Bis-O-(geranylgeranyl)glycerol 1-phosphate + 8 NADH-P-OR-NOP  (cytosol)

pyoverdine I biosynthesis
1. rxn42091_c
   L-Lysine + L-2,4-Diaminobutyrate + 2 N5-formyl-N5-hydroxy-L-ornithine + 11 ATP + L-Glutamate + L-Arginine + 2 L-Serine + L-Tyrosine + 2 L-Threonine <-> ferribactin + H2O + 11 PPi + 11 AMP + 22 H+  (cytosol)
2. RXN-11126 (rxn21417_c)
   2 N5-formyl-N5-hydroxy-L-ornithine + L-Glutamate + L-Lysine + L-Arginine + 2 L-Serine + L-Tyrosine + 2 L-Threonine + L-2,4-Diaminobutyrate <-> ferribactin + 12 H2O  (cytosol)

superpathway of phospholipid biosynthesis I (bacteria)
1. Rxnqt-4383.M (rxn28238_c), EC 2.3.1.15
   strcoa + Glycerol-3-phosphate <-> 1-octadecanoyl-sn-glycerol 3-phosphate + CoA  (cytosol)

indole-3-acetate degradation
1. Anthranilate Hydroxylase (rxn17066_c), EC 1.14.12.1
   NADH-P-OR-NOP + O2 + 3 H+ + Anthranilate <-> NAD(P)+ + CO2 + NH3 + Catechol  (cytosol)

Carotenoid biosynthesis
1. 4,4'-Diapophytoene:Fad Oxidoreductase (rxn39847_c), EC 1.3.8.o
   3 FADH2 + 4,4'-Diaponeurosporene -> Dehydrosqualene + 3 FAD  (cytosol)
2. 4,4'-Diapophytoene:Fad Oxidoreductase (rxn07468_c), EC 1.3.8.2
   Dehydrosqualene -> 4,4'-Diaponeurosporene + 6 H+  (cytosol)

poly(ribitol phosphate) wall teichoic acid biosynthesis I (B. subtilis)
1. Udp-N-Acetyl-D-Mannosamine:N-Acetyl-Beta-D-Glucosaminyldiphosphoundecaprenol Beta-1,4-N-Acetylmannosaminyltransferase (rxn03852_c), EC 2.4.1.187
   Undecaprenyl diphospho N-acetyl-glucosamine + UDP-N-acetyl-D-mannosamine <-> N-Acetyl-beta-D-mannosaminyl-1,4-N-acetyl-D- glucosaminyldiphosphoundecaprenol + UDP  (cytosol)

L-methionine biosynthesis IV (archaea)
1. rxn41427_c, EC 2.8.1.m
   3 H+ + H2S + L-Aspartate4-semialdehyde + 2 Reduced-ferredoxins <-> H2O + Homocysteine + 2 Oxidized-ferredoxins  (cytosol)

fructoselysine and psicoselysine degradation
1. rxn11510 (rxn11510_c), EC 2.7.1.-, 2.7.1.218
   ATP + fructoselysine <-> Fructoselysine 6-phosphate + ADP + H+  (cytosol)
2. R08125 (rxn15723_c), EC 3.5.-.-
   H2O + Fructoselysine 6-phosphate <-> L-Lysine + beta-D-Glucose 6-phosphate  (cytosol)

cellulose degradation I (cellulosome)
1. rxn46555_c
   3 H2O + Cellotetraose <-> 4 D-Glucose  (cytosol)

superpathway of ergosterol biosynthesis I
1. squalene synthase (rxn23431_c), EC 2.5.1.21
   2 Farnesyldiphosphate + NADH-P-OR-NOP <-> 2 PPi + H+ + Supraene + NAD(P)+  (cytosol)

hydrogen production I
1. bifurcating [FeFe] hydrogenase (rxn22535_c), EC 1.12.1.4
   NAD + 2 H2 + 2 Oxidized-ferredoxins <-> NADH + 3 H+ + 2 Reduced-ferredoxins  (cytosol)

iron reduction and absorption
1. RXN-9458.ce (rxn25583_c)
   2 Fe2+ [extracellular] <-> 2 Fe2+ [cytosol]